Starch and sucrose metabolism in Prevotella melaninogenica
Subsystem of 28132.5 (emmamglass/Bacterial_Pathogens_GENRE_Database), a genome-scale metabolic model of Prevotella melaninogenica. It holds 15 reactions and 24 genes.
The model file names no subsystems; reactions are grouped by the subsystem or pathway that their identifiers have in BiGG, VMH, KEGG or MetaCyc, so a group may be only a fragment of its pathway.
Gene identifiers with a prefix, such as vbs:EGM51_08495, appear to be sequence matches in KEGG and can belong to other species.

- 4-O-alpha-D-glucopyranosyl-1-O-phosphonato-alpha-D-glucopyranose <=> 2 Amylose + Phosphate in the cytosol. alpha-maltose 1-phosphate:(1->4)-alpha-D-glucan 4-alpha-D-maltosyltransferase (EC 2.4.99.16), encoded by vbs:EGM51_08495 or pgn:PGN_1044.
- Glucose-1-phosphate + Amylose <=> Starch + Phosphate in the cytosol. 1,4-alpha-D-Glucan:orthophosphate alpha-D-glucosyltransferase (EC 2.4.1.1), encoded by osp:Odosp_0296 or pmz:HMPREF0659_A5154 or pmz:HMPREF0659_A5155 or pje:CRM71_07830.
- Maltose <=> D-Glucose + Amylose in the cytosol. Glycoside Hydrolase Family 77 Protein, Located In Cytosol (EC 2.4.1.25), encoded by pmz:HMPREF0659_A5155.
- D-Glucoside + H2O <=> ROH + D-Glucose in the cytosol. D-Glucoside glucohydrolase (EC 3.2.1.21), encoded by boa:Bovatus_01321.
- UDP => UDP-glucose in the cytosol. UDP-glucose:glycogen 4-alpha-D-glucosyltransferase (EC 2.4.1.11, 2.4.1.12, 2.4.1.168), encoded by dma:DMR_42770 or osp:Odosp_0296 or mez:Mtc_0543 or pspw:BJG93_27045 or pgo:FSB84_11040 or cwo:Cwoe_5459 or pfus:ADJ77_03520.
- H2O => beta-D-Xylose in the cytosol. D-xylose xylohydrolase (EC 3.2.1.37), encoded by beba:BWI17_02655 or rix:RO1_03440.
- beta-D-Glucose 1-phosphate <=> beta-D-Glucose 6-phosphate in the cytosol. beta-D-Glucose 1-phosphate 1,6-phosphomutase (EC 5.4.2.6), encoded by pmz:HMPREF0659_A6043 or peo:AS203_06720.
- H2O + Maltose <=> 2 ALPHA-D-GLUCOSE in the cytosol. maltose glucohydrolase (EC 3.2.1.20), encoded by arb:A9P82_00655 or pje:CRM71_08340.
- H2O + Sucrose <=> FRUCTOSE + ALPHA-D-GLUCOSE in the cytosol. R06088 (EC 3.2.1.20, 3.2.1.26, 3.2.1.48), encoded by arb:A9P82_00655 or pje:CRM71_08340.
- ATP + FRUCTOSE <=> ADP + H+ + 6-O-phosphonato-beta-D-fructofuranose in the cytosol. Hexokinase (EC 2.7.1.1, 2.7.1.4), encoded by pmz:HMPREF0659_A5128 or pfus:ADJ77_05985.
- ATP + Glucose-1-phosphate => PPi + ADPglucose in the cytosol. Adenosine Diphosphate Glucose Pyrophosphorylase (EC 2.7.7.27), encoded by psez:HME7025_01977.
- H2O + CELB <=> 2 beta-D-Glucose in the cytosol. Cellobiose Glucohydrolase (EC 3.2.1.21), encoded by boa:Bovatus_01321.
- H2O => beta-D-Glucose in the cytosol. 1,4-alpha-D-glucan glucohydrolase (EC 3.2.1.21, 3.2.1.3), encoded by boa:Bovatus_01321.
- H+ + UDPglucuronate => UDP-xylose + CO2 in the cytosol. Udp-Glucuronate Decarboxylase (EC 4.1.1.35), encoded by pfus:ADJ77_05215.
- H2O => ALPHA-D-GLUCOSE in the cytosol. Beta-1,3-Glucan Exo-Hydrolase (EC 3.2.1.3, 3.2.1.58, 3.2.1.59), encoded by pmz:HMPREF0659_A5100.

Genes: vbs:EGM51_08495, pgn:PGN_1044, dma:DMR_42770, osp:Odosp_0296, mez:Mtc_0543, pspw:BJG93_27045, pgo:FSB84_11040, cwo:Cwoe_5459, pfus:ADJ77_03520, pmz:HMPREF0659_A5154, pmz:HMPREF0659_A5155, pje:CRM71_07830, beba:BWI17_02655, rix:RO1_03440, pmz:HMPREF0659_A6043, peo:AS203_06720, arb:A9P82_00655, pje:CRM71_08340, pmz:HMPREF0659_A5128, pfus:ADJ77_05985, psez:HME7025_01977, boa:Bovatus_01321, pfus:ADJ77_05215, pmz:HMPREF0659_A5100